Pathway: Carbon metabolism - Streptococcus agalactiae 138spar
KEGG pathway sagc01200
Organism: Streptococcus agalactiae 138spar (Prokaryotes > Bacteria > Bacilli > Streptococcus)
The steps and any description are KEGG's general ones. This genome's genes are matched to them by orthology.
Class: Pathway map

## Glycolysis (Embden-Meyerhof pathway), glucose => pyruvate (module M00001, complete in this genome)
Step 1: alpha-D-Glucose => alpha-D-Glucose 6-phosphate. ATP + alpha-D-Glucose <=> ADP + alpha-D-Glucose 6-phosphate (R01786, EC 2.7.1.2). Catalysed by glucokinase: DN94_02650.
Step 2: alpha-D-Glucose 6-phosphate <=> D-Fructose 6-phosphate (R13199, EC 5.3.1.9). Catalysed by glucose-6-phosphate isomerase: pgi (DN94_00915).
Step 3: D-Fructose 6-phosphate => D-Fructose 1,6-bisphosphate. ATP + D-Fructose 6-phosphate <=> ADP + D-Fructose 1,6-bisphosphate (R00756, EC 2.7.1.11). Catalysed by 6-phosphofructokinase 1: DN94_04350.
Step 4: D-Fructose 1,6-bisphosphate <=> Glycerone phosphate + D-Glyceraldehyde 3-phosphate (R01068, EC 4.1.2.13). Catalysed by fructose-bisphosphate aldolase, class II: DN94_01695.
Step 5: Glycerone phosphate <=> D-Glyceraldehyde 3-phosphate. D-Glyceraldehyde 3-phosphate <=> Glycerone phosphate (R01015, EC 5.3.1.1). Catalysed by triosephosphate isomerase (TIM): DN94_03595.
Step 6: D-Glyceraldehyde 3-phosphate <=> 3-Phospho-D-glyceroyl phosphate. D-Glyceraldehyde 3-phosphate + Orthophosphate + NAD+ <=> 3-Phospho-D-glyceroyl phosphate + NADH + H+ (R01061, EC 1.2.1.12). Catalysed by glyceraldehyde 3-phosphate dehydrogenase (phosphorylating): DN94_07930.
Step 7: 3-Phospho-D-glyceroyl phosphate <=> 3-Phospho-D-glycerate. ATP + 3-Phospho-D-glycerate <=> ADP + 3-Phospho-D-glyceroyl phosphate (R01512, EC 2.7.2.3). Catalysed by phosphoglycerate kinase: DN94_07920.
Step 8: 3-Phospho-D-glycerate <=> 2-Phospho-D-glycerate. 2-Phospho-D-glycerate <=> 3-Phospho-D-glycerate (R01518, EC 5.4.2.11). Catalysed by 2,3-bisphosphoglycerate-dependent phosphoglycerate mutase: DN94_03600.
Step 9: 2-Phospho-D-glycerate <=> Phosphoenolpyruvate. 2-Phospho-D-glycerate <=> Phosphoenolpyruvate + H2O (R00658, EC 4.2.1.11). Catalysed by enolase 1/2/3: DN94_03040.
Step 10: Phosphoenolpyruvate => Pyruvate. ATP + Pyruvate <=> ADP + Phosphoenolpyruvate (R00200, EC 2.7.1.40). Catalysed by pyruvate kinase: DN94_04355.

## Pentose phosphate pathway, non-oxidative phase, fructose-6P => ribose-5P (module M00007, complete in this genome)
Step 1: D-Fructose 6-phosphate + D-Glyceraldehyde 3-phosphate <=> D-Erythrose 4-phosphate + D-Xylulose 5-phosphate (R01067, EC 2.2.1.1). Catalysed by transketolase: DN94_00300, DN94_02060, DN94_02065.
Step 2: D-Erythrose 4-phosphate + D-Fructose 6-phosphate <=> Sedoheptulose 7-phosphate + D-Glyceraldehyde 3-phosphate. Sedoheptulose 7-phosphate + D-Glyceraldehyde 3-phosphate <=> D-Erythrose 4-phosphate + D-Fructose 6-phosphate (R08575, EC 2.2.1.2). Catalysed by transaldolase: DN94_08135.
Step 3: Sedoheptulose 7-phosphate + D-Glyceraldehyde 3-phosphate <=> D-Ribose 5-phosphate + D-Xylulose 5-phosphate (R01641, EC 2.2.1.1). Catalysed by transketolase: DN94_00300, DN94_02060, DN94_02065.
Step 4: D-Xylulose 5-phosphate <=> D-Ribulose 5-phosphate. D-Ribulose 5-phosphate <=> D-Xylulose 5-phosphate (R01529, EC 5.1.3.1). Catalysed by ribulose-phosphate 3-epimerase: DN94_07970.
Step 5: D-Ribulose 5-phosphate <=> D-Ribose 5-phosphate. D-Ribose 5-phosphate <=> D-Ribulose 5-phosphate (R01056, EC 5.3.1.6). Catalysed by ribose 5-phosphate isomerase A: DN94_05515.

## Serine biosynthesis, glycerate-3P => serine (module M00020, complete in this genome)
Step 1: 3-Phospho-D-glycerate => 3-Phosphonooxypyruvate. 3-Phospho-D-glycerate + NAD+ <=> 3-Phosphonooxypyruvate + NADH + H+ (R01513, EC 1.1.1.95). Catalysed by D-3-phosphoglycerate dehydrogenase / 2-oxoglutarate reductase: DN94_06975.
Step 2: 3-Phosphonooxypyruvate => O-Phospho-L-serine. O-Phospho-L-serine + 2-Oxoglutarate <=> 3-Phosphonooxypyruvate + L-Glutamate (R04173, EC 2.6.1.52). Catalysed by phosphoserine aminotransferase: DN94_06985.
Step 3: O-Phospho-L-serine => L-Serine. O-Phospho-L-serine + H2O <=> L-Serine + Orthophosphate (R00582, EC 3.1.3.3). Catalysed by phosphoserine phosphatase: DN94_03025.

## Semi-phosphorylative Entner-Doudoroff pathway, gluconate => glycerate-3P (module M00308, partly present)
Step 1: D-Gluconic acid => 2-Dehydro-3-deoxy-D-gluconate. Reaction R01538. No gene is listed for this step.
Step 2: 2-Dehydro-3-deoxy-D-gluconate => 2-Dehydro-3-deoxy-6-phospho-D-gluconate. ATP + 2-Dehydro-3-deoxy-D-gluconate <=> ADP + 2-Dehydro-3-deoxy-6-phospho-D-gluconate (R01541, EC 2.7.1.45). Catalysed by 2-dehydro-3-deoxygluconokinase: DN94_03260.
Step 3: 2-Dehydro-3-deoxy-6-phospho-D-gluconate <=> D-Glyceraldehyde 3-phosphate + Pyruvate (R05605, EC 4.1.2.14). Catalysed by 2-dehydro-3-deoxyphosphogluconate aldolase / (4S)-4-hydroxy-2-oxoglutarate aldolase: DN94_08330.
Step 4: D-Glyceraldehyde 3-phosphate <=> 3-Phospho-D-glyceroyl phosphate. Reaction R01061 (DN94_07930), as in step 6 of module M00001.
Step 5: 3-Phospho-D-glyceroyl phosphate <=> 3-Phospho-D-glycerate. Reaction R01512 (DN94_07920), as in step 7 of module M00001.

## C4-dicarboxylic acid cycle, NADP - malic enzyme type (module M00172, partly present)
Step 1: Phosphoenolpyruvate => Oxaloacetate. Orthophosphate + Oxaloacetate <=> H2O + Phosphoenolpyruvate + CO2 (R00345, EC 4.1.1.31). Catalysed by phosphoenolpyruvate carboxylase: DN94_03580.
Step 2: Oxaloacetate <=> (S)-Malate. Reaction R00343. No gene is listed for this step.
Step 3: (S)-Malate <=> Pyruvate + CO2. Reaction R00216. No gene is listed for this step.
Step 4: Pyruvate => Phosphoenolpyruvate. ATP + Pyruvate + Orthophosphate <=> AMP + Phosphoenolpyruvate + Diphosphate (R00206, EC 2.7.9.1). Catalysed by pyruvate, orthophosphate dikinase: DN94_07460.

## Further reactions
Acetyl-CoA => Malonyl-CoA. ATP + Acetyl-CoA + HCO3- <=> ADP + Orthophosphate + Malonyl-CoA (R00742, EC 6.4.1.2). Catalysed by acetyl-CoA carboxylase, biotin carboxylase subunit: DN94_00665; acetyl-CoA carboxylase carboxyl transferase subunit alpha: DN94_00675; acetyl-CoA carboxylase carboxyl transferase subunit beta: DN94_00670; acetyl-CoA carboxylase biotin carboxyl carrier protein: DN94_00655.
Acetoacetyl-CoA <=> Acetyl-CoA. 2 Acetyl-CoA <=> CoA + Acetoacetyl-CoA (R00238, EC 2.3.1.9). Catalysed by acetyl-CoA C-acetyltransferase: DN94_02625.
D-Erythrose 4-phosphate + Glycerone phosphate => Sedoheptulose 1,7-bisphosphate. Sedoheptulose 1,7-bisphosphate <=> Glycerone phosphate + D-Erythrose 4-phosphate (R01829, EC 4.1.2.13). Catalysed by fructose-bisphosphate aldolase, class II: DN94_01695.
Glycine => L-Serine. 5,10-Methylenetetrahydrofolate + Glycine + H2O <=> Tetrahydrofolate + L-Serine (R00945, EC 2.1.2.1). Catalysed by glycine hydroxymethyltransferase: DN94_03090, glyA (DN94_04915).
Glycine => Ammonia. Glycine + Tetrahydrofolate + NAD+ <=> 5,10-Methylenetetrahydrofolate + Ammonia + CO2 + NADH + H+ (R01221, EC 1.4.1.27). Catalysed by dihydrolipoyl dehydrogenase: DN94_04190.
Acetate <=> Acetyl phosphate. ATP + Acetate <=> ADP + Acetyl phosphate (R00315, EC 2.7.2.1). Catalysed by acetate kinase: DN94_01920.
Formate + Tetrahydrofolate => 10-Formyltetrahydrofolate. Tetrahydrofolate + Formate + ATP <=> ADP + Orthophosphate + 10-Formyltetrahydrofolate (R00943, EC 6.3.4.3). Catalysed by formate--tetrahydrofolate ligase: DN94_04835.
10-Formyltetrahydrofolate => 5,10-Methenyltetrahydrofolate. 5,10-Methenyltetrahydrofolate + H2O <=> 10-Formyltetrahydrofolate + H+ (R01655, EC 3.5.4.9). Catalysed by methylenetetrahydrofolate dehydrogenase (NADP+) / methenyltetrahydrofolate cyclohydrolase: DN94_02760.
5,10-Methenyltetrahydrofolate => 5,10-Methylenetetrahydrofolate. 5,10-Methylenetetrahydrofolate + NADP+ <=> 5,10-Methenyltetrahydrofolate + NADPH (R01220, EC 1.5.1.5). Catalysed by methylenetetrahydrofolate dehydrogenase (NADP+) / methenyltetrahydrofolate cyclohydrolase: DN94_02760.
Dihydrolipoylprotein => Lipoylprotein. Dihydrolipoylprotein + NAD+ <=> Lipoylprotein + NADH + H+ (R03815, EC 1.8.1.4). Catalysed by dihydrolipoyl dehydrogenase: DN94_04190.
L-Serine => O-Acetyl-L-serine. L-Serine + Acetyl-CoA <=> O-Acetyl-L-serine + CoA (R00586, EC 2.3.1.30). Catalysed by serine O-acetyltransferase: DN94_02090.
D-Ribose 5-phosphate <=> 5-Phospho-alpha-D-ribose 1-diphosphate. ATP + D-Ribose 5-phosphate <=> AMP + 5-Phospho-alpha-D-ribose 1-diphosphate (R01049, EC 2.7.6.1). Catalysed by ribose-phosphate pyrophosphokinase: DN94_01070, DN94_05025.
Pyruvate => Acetyl-CoA. Pyruvate + CoA + NAD+ <=> Acetyl-CoA + CO2 + NADH + H+ (R00209, EC 1.2.1.104). Catalysed by pyruvate dehydrogenase E1 component subunit alpha: DN94_04175; pyruvate dehydrogenase E1 component subunit beta: DN94_04180; dihydrolipoyl dehydrogenase: DN94_04190; pyruvate dehydrogenase E2 component (dihydrolipoyllysine-residue acetyltransferase): DN94_04185.
(S)-3-Hydroxybutanoyl-CoA <=> Acetoacetyl-CoA. (S)-3-Hydroxybutanoyl-CoA + NADP+ <=> Acetoacetyl-CoA + NADPH + H+ (R01976, EC 1.1.1.157). Catalysed by 3-hydroxybutyryl-CoA dehydrogenase: DN94_07475.
D-Glyceraldehyde 3-phosphate => 3-Phospho-D-glycerate. D-Glyceraldehyde 3-phosphate + NADP+ + H2O <=> 3-Phospho-D-glycerate + NADPH + H+ (R01058, EC 1.2.1.9). Catalysed by glyceraldehyde-3-phosphate dehydrogenase (NADP+): DN94_03895.
2-Oxoglutarate => Succinyl-CoA. 2-Oxoglutarate + CoA + NAD+ <=> Succinyl-CoA + CO2 + NADH + H+ (R08549, EC 1.2.1.105). Catalysed by dihydrolipoyl dehydrogenase: DN94_04190.
alpha-D-Glucose 6-phosphate <=> beta-D-Fructose 6-phosphate (R02740, EC 5.3.1.9). Catalysed by glucose-6-phosphate isomerase: pgi.
L-Serine => Ammonia + Pyruvate. L-Serine <=> Pyruvate + Ammonia (R00220, EC 4.3.1.17). Catalysed by L-serine dehydratase: DN94_09205, DN94_09210.
Ammonia => Carbamoyl phosphate. ATP + Ammonia + HCO3- <=> ADP + Carbamoyl phosphate + H2O (R00150, EC 2.7.2.2). Catalysed by carbamate kinase: DN94_09105, DN94_09315.

## Modules complete in this genome
Serine biosynthesis, glycerate-3P => serine (M00020)
Glycolysis, core module involving three-carbon compounds (M00002)
PRPP biosynthesis, ribose-5P => PRPP (M00005)
Glycolysis (Embden-Meyerhof pathway), glucose => pyruvate (M00001)
Pentose phosphate pathway, non-oxidative phase, fructose-6P => ribose-5P (M00007)
Pyruvate oxidation, pyruvate => acetyl-CoA (M00307)
